Fatty acid metabolism - Lactobacillus acidophilus NCFM
KEGG pathway lac01212
Organism: Lactobacillus acidophilus NCFM (Prokaryotes > Bacteria > Bacilli > Lactobacillus)
Genes are placed on KEGG's reference pathway by orthology. The organism may not use every step.
Class: Pathway map

Reactions:
Acetoacetyl-[acp] => (3R)-3-Hydroxybutanoyl-[acyl-carrier protein]. (3R)-3-Hydroxybutanoyl-[acyl-carrier protein] + NADP+ <=> Acetoacetyl-[acp] + NADPH + H+ (R04533, EC 1.1.1.100). Catalysed by 3-oxoacyl-[acyl-carrier protein] reductase: fabG (LBA0662).
3-Oxohexanoyl-[acp] => (3R)-3-Hydroxyhexanoyl-[acyl-carrier protein]. (3R)-3-Hydroxyhexanoyl-[acyl-carrier protein] + NADP+ <=> 3-Oxohexanoyl-[acp] + NADPH + H+ (R04953, EC 1.1.1.100). Catalysed by 3-oxoacyl-[acyl-carrier protein] reductase: fabG.
3-Oxooctanoyl-[acp] => (3R)-3-Hydroxyoctanoyl-[acyl-carrier protein]. (3R)-3-Hydroxyoctanoyl-[acyl-carrier protein] + NADP+ <=> 3-Oxooctanoyl-[acp] + NADPH + H+ (R04536, EC 1.1.1.100). Catalysed by 3-oxoacyl-[acyl-carrier protein] reductase: fabG.
3-Oxodecanoyl-[acp] => (3R)-3-Hydroxydecanoyl-[acyl-carrier protein]. (3R)-3-Hydroxydecanoyl-[acyl-carrier protein] + NADP+ <=> 3-Oxodecanoyl-[acp] + NADPH (R04534, EC 1.1.1.100). Catalysed by 3-oxoacyl-[acyl-carrier protein] reductase: fabG.
3-Oxododecanoyl-[acp] => (3R)-3-Hydroxydodecanoyl-[acyl-carrier protein]. (3R)-3-Hydroxydodecanoyl-[acyl-carrier protein] + NADP+ <=> 3-Oxododecanoyl-[acp] + NADPH + H+ (R04964, EC 1.1.1.100). Catalysed by 3-oxoacyl-[acyl-carrier protein] reductase: fabG.
3-Oxotetradecanoyl-[acp] => (3R)-3-Hydroxytetradecanoyl-[acyl-carrier protein]. (3R)-3-Hydroxytetradecanoyl-[acyl-carrier protein] + NADP+ <=> 3-Oxotetradecanoyl-[acp] + NADPH + H+ (R04566, EC 1.1.1.100). Catalysed by 3-oxoacyl-[acyl-carrier protein] reductase: fabG.
3-Oxohexadecanoyl-[acp] => (3R)-3-Hydroxypalmitoyl-[acyl-carrier protein]. (3R)-3-Hydroxypalmitoyl-[acyl-carrier protein] + NADP+ <=> 3-Oxohexadecanoyl-[acp] + NADPH + H+ (R04543, EC 1.1.1.100). Catalysed by 3-oxoacyl-[acyl-carrier protein] reductase: fabG.
3-Oxohexanoyl-CoA <=> Butanoyl-CoA + Acetyl-CoA. Acetyl-CoA + Butanoyl-CoA <=> CoA + 3-Oxohexanoyl-CoA (R01177, EC 2.3.1.9). Catalysed by acetyl-CoA C-acetyltransferase: thil (LBA0626).
Acetoacetyl-CoA <=> Acetyl-CoA. 2 Acetyl-CoA <=> CoA + Acetoacetyl-CoA (R00238, EC 2.3.1.9). Catalysed by acetyl-CoA C-acetyltransferase: thil.
3-Oxostearoyl-[acp] => (3R)-3-Hydroxyoctadecanoyl-[acyl-carrier protein]. 3-Oxostearoyl-[acp] + NADPH + H+ <=> (3R)-3-Hydroxyoctadecanoyl-[acyl-carrier protein] + NADP+ (R07763, EC 1.1.1.100). Catalysed by 3-oxoacyl-[acyl-carrier protein] reductase: fabG.
